One subsystem of Leptolyngbya_sp.O-77 (paromita98/RECONSTRUCTION-OF-GENOME-SCALE-METABOLIC-MODEL), a genome-scale metabolic model of an organism or community that the file does not name: 23 reactions and 9 genes.

- L-Serine => Pyruvate + NH3 in the cytosol. L-serine ammonia-lyase (EC 4.3.1.19, 4.2.1.16), encoded by NZ_AP017367_1_126402_125455.
- H+ + 2 Pyruvate => CO2 + ALCTT in the cytosol. pyruvate:pyruvate acetaldehydetransferase (decarboxylating) (EC 2.2.1.6, 4.1.3.18), encoded by NZ_AP017367_1_1410328_1409810 and (NZ_AP017367_1_1608690_1607074 or NZ_AP017367_1_5029535_5028120).
- ALCTT + TPP <=> Pyruvate + 2-Hydroxyethyl-ThPP in the cytosol. 2-Acetolactate pyruvate-lyase (carboxylating) (EC 2.2.1.6, 4.1.3.18), encoded by NZ_AP017367_1_1410328_1409810 and (NZ_AP017367_1_1608690_1607074 or NZ_AP017367_1_5029535_5028120).
- H+ + Pyruvate + TPP => CO2 + 2-Hydroxyethyl-ThPP in the cytosol. pyruvate:thiamin diphosphate acetaldehydetransferase (decarboxylating) (EC 1.2.4.1), encoded by (NZ_AP017367_1_1410328_1409810 or NZ_AP017367_1_3816554_3815529) and (NZ_AP017367_1_1608690_1607074 or NZ_AP017367_1_5029535_5028120) and NZ_AP017367_1_29956_28976.
- 2-Hydroxyethyl-ThPP + 2-Oxobutyrate <=> TPP + 2-Aceto-2-hydroxybutanoate in the cytosol. (S)-2-Aceto-2-hydroxybutanoate pyruvate-lyase (carboxylating) (EC 2.2.1.6, 4.1.3.18), encoded by NZ_AP017367_1_1410328_1409810 and (NZ_AP017367_1_1608690_1607074 or NZ_AP017367_1_5029535_5028120).
- TPP + (2S)-2-hydroxy-2-methyl-3-oxobutanoate <=> Pyruvate + 2-Hydroxyethyl-ThPP in the cytosol. (S)-2-Acetolactate pyruvate-lyase (carboxylating) (EC 2.2.1.6, 4.1.3.18), encoded by NZ_AP017367_1_1410328_1409810 and (NZ_AP017367_1_1608690_1607074 or NZ_AP017367_1_5029535_5028120).
- H+ + Pyruvate + 2-Oxobutyrate => CO2 + 2-Aceto-2-hydroxybutanoate in the cytosol. pyruvate:2-oxobutanoate acetaldehydetransferase (decarboxylating) (EC 2.2.1.6, 4.1.3.18), encoded by NZ_AP017367_1_1410328_1409810 and (NZ_AP017367_1_1608690_1607074 or NZ_AP017367_1_5029535_5028120).
- 2-Aceto-2-hydroxybutanoate <=> (R)-3-Hydroxy-3-methyl-2-oxopentanoate in the cytosol. (S)-2-Aceto-2-hydroxybutanoate:NADP+ oxidoreductase (isomerizing) (EC 1.1.1.86, 1.1.1.89), encoded by NZ_AP017367_1_774918_773932.
- NADP + 2,3-Dihydroxy-3-methylvalerate <=> H+ + NADPH + (R)-3-Hydroxy-3-methyl-2-oxopentanoate in the cytosol. (R)-2,3-Dihydroxy-3-methylpentanoate:NADP+ oxidoreductase (isomerizing) (EC 1.1.1.86, 1.1.1.89), encoded by NZ_AP017367_1_774918_773932.
- H+ + NADPH + 2-Aceto-2-hydroxybutanoate <=> NADP + 2,3-Dihydroxy-3-methylvalerate in the cytosol. ketol-acid reductoisomerase (2-Acetolactate) (EC 1.1.1.86, 1.1.1.89), encoded by NZ_AP017367_1_774918_773932.
- 2,3-Dihydroxy-3-methylvalerate => H2O + 3MOP in the cytosol. (R)-2,3-Dihydroxy-3-methylpentanoate hydro-lyase (EC 4.2.1.9), encoded by NZ_AP017367_1_753655_751985.
- 2-Oxoglutarate + L-Isoleucine <=> L-Glutamate + 3MOP in the cytosol. L-Isoleucine:2-oxoglutarate aminotransferase (EC 2.6.1.42), encoded by NZ_AP017367_1_1129919_1129038.
- 2-Oxoglutarate + L-Leucine <=> L-Glutamate + 4MOP in the cytosol. L-Leucine:2-oxoglutarate aminotransferase (EC 2.6.1.42), encoded by NZ_AP017367_1_1129919_1129038.
- 2-Oxoglutarate + L-Valine <=> L-Glutamate + 3-Methyl-2-oxobutanoate in the cytosol. L-Valine:2-oxoglutarate aminotransferase (EC 2.6.1.42), encoded by NZ_AP017367_1_1129919_1129038.
- 2,3-Dihydroxy-3-methylvalerate => H2O + (R)-2-Oxo-3-methylpentanoate in the cytosol. dihydroxy-acid dehydratase (2,3-dihydroxy-3-methylpentanoate) (EC 4.2.1.9), encoded by NZ_AP017367_1_753655_751985.
- H+ + 2 Pyruvate => CO2 + (2S)-2-hydroxy-2-methyl-3-oxobutanoate in the cytosol. pyruvate:pyruvate acetaldehydetransferase (decarboxylating) (EC 2.2.1.6, 4.1.3.18), encoded by NZ_AP017367_1_1410328_1409810 and (NZ_AP017367_1_1608690_1607074 or NZ_AP017367_1_5029535_5028120).
- NADP + (2R)-2,3-dihydroxy-3-methylbutanoate <=> H+ + NADPH + (2S)-2-hydroxy-2-methyl-3-oxobutanoate in the cytosol. (R)-2,3-Dihydroxy-3-methylbutanoate:NADP+ oxidoreductase (isomerizing) (EC 1.1.1.86, 1.1.1.89), encoded by NZ_AP017367_1_774918_773932.
- (2S)-2-hydroxy-2-methyl-3-oxobutanoate <=> 2-Oxo-3-hydroxyisovalerate in the cytosol. (S)-2-Acetolactate methylmutase (EC 1.1.1.86, 1.1.1.89), encoded by NZ_AP017367_1_774918_773932.
- NADP + 2,3-Dihydroxy-isovalerate <=> H+ + NADPH + 2-Oxo-3-hydroxyisovalerate in the cytosol. (R)-2,3-Dihydroxy-3-methylbutanoate:NADP+ oxidoreductase (isomerizing) (EC 1.1.1.86, 1.1.1.89), encoded by NZ_AP017367_1_774918_773932.
- H+ + ALCTT + NADPH => NADP + 2,3-Dihydroxy-isovalerate in the cytosol. 2,3-Dihydroxy-3-methylbutanoate:NADP+ oxidoreductase (isomerizing) (EC 1.1.1.86, 1.1.1.89), encoded by NZ_AP017367_1_774918_773932.
- 2,3-Dihydroxy-isovalerate => H2O + 3-Methyl-2-oxobutanoate in the cytosol. 2,3-Dihydroxy-3-methylbutanoate hydro-lyase (EC 4.2.1.9), encoded by NZ_AP017367_1_753655_751985.
- L-Threonine => NH3 + 2-Oxobutyrate in the cytosol. L-threonine ammonia-lyase (2-oxobutanoate-forming) (EC 4.3.1.19, 4.2.1.16), encoded by NZ_AP017367_1_126402_125455.
- (2R)-2,3-dihydroxy-3-methylbutanoate => H2O + 3-Methyl-2-oxobutanoate in the cytosol. (R)-2,3-Dihydroxy-3-methylbutanoate hydro-lyase (EC 4.2.1.9), encoded by NZ_AP017367_1_753655_751985.

Subsystem: L-isoleucine biosynthesis I (from threonine)